Valine, leucine and isoleucine degradation - Haemophilus influenzae F3047 (nontypeable)
KEGG pathway hil00280
Organism: Haemophilus influenzae F3047 (nontypeable) (Prokaryotes > Bacteria > other Gammaproteobacteria > Haemophilus)
Genes are placed on KEGG's reference pathway by orthology. The organism may not use every step.
Class: Metabolism > Amino acid metabolism

[Reactions]
* L-Leucine <=> 4-Methyl-2-oxopentanoate. L-Leucine + 2-Oxoglutarate <=> 4-Methyl-2-oxopentanoate + L-Glutamate (R01090, EC 2.6.1.42). Catalysed by branched-chain amino acid aminotransferase: HICON_01040.
* Enzyme N6-(dihydrolipoyl)lysine => Enzyme N6-(lipoyl)lysine. Enzyme N6-(dihydrolipoyl)lysine + NAD+ <=> Enzyme N6-(lipoyl)lysine + NADH + H+ (R07618, EC 1.8.1.4). Catalysed by dihydrolipoyl dehydrogenase: HICON_14660.
* L-Valine <=> 3-Methyl-2-oxobutanoic acid. L-Valine + 2-Oxoglutarate <=> 3-Methyl-2-oxobutanoic acid + L-Glutamate (R01214, EC 2.6.1.42). Catalysed by branched-chain amino acid aminotransferase: HICON_01040.
* L-Isoleucine <=> (S)-3-Methyl-2-oxopentanoic acid. L-Isoleucine + 2-Oxoglutarate <=> (S)-3-Methyl-2-oxopentanoic acid + L-Glutamate (R02199, EC 2.6.1.42). Catalysed by branched-chain amino acid aminotransferase: HICON_01040.
